# Cardiolipin Biosynthesis CL(a-13:0/14:0/16:0/25:0) (SMP0675099)

Organism: Rattus norvegicus
Category: Metabolite Pathway / Metabolic
Propagated by homology from SMP0230572

## Description
Cardiolipin (CL) is an important component of the inner mitochondrial membrane where it constitutes about 20% of the total lipid composition. It is essential for the optimal function of numerous enzymes that are involved in mitochondrial energy metabolism (Wikipedia). Cardiolipin biosynthesis occurs mainly in the mitochondria, but there also exists an alternative synthesis route for CDP-diacylglycerol that takes place in the endoplasmic reticulum. This second route may supplement this pathway. All membrane-localized enzymes are coloured dark green in the image. First, dihydroxyacetone phosphate (or glycerone phosphate) from glycolysis is used by the cytosolic enzyme glycerol-3-phosphate dehydrogenase [NAD(+)] to synthesize sn-glycerol 3-phosphate. Second, the mitochondrial outer membrane enzyme glycerol-3-phosphate acyltransferase esterifies an acyl-group to the sn-1 position of sn-glycerol 3-phosphate to form 1-acyl-sn-glycerol 3-phosphate (lysophosphatidic acid or LPA). Third, the enzyme 1-acyl-sn-glycerol-3-phosphate acyltransferase converts LPA into phosphatidic acid (PA or 1,2-diacyl-sn-glycerol 3-phosphate) by esterifying an acyl-group to the sn-2 position of the glycerol backbone. PA is then transferred to the inner mitochondrial membrane to continue cardiolipin synthesis. Fourth, magnesium-dependent phosphatidate cytidylyltransferase catalyzes the conversion of PA into CDP-diacylglycerol. Fifth, CDP-diacylglycerol--glycerol-3-phosphate 3-phosphatidyltransferase synthesizes phosphatidylglycerophosphate (PGP). Sixth, phosphatidylglycerophosphatase and protein-tyrosine phosphatase dephosphorylates PGP to form phosphatidylglycerol (PG). Last, cardiolipin synthase catalyzes the synthesis of cardiolipin by transferring a phosphatidyl group from a second CDP-diacylglycerol to PG. It requires a divalent metal cation cofactor.

## References
PMID 15057822, PMID 22673903, PMID 15489334, PMID 15632090